One subsystem of 1163742.3 (emmamglass/PATHGENN), a genome-scale metabolic model of Helicobacter pylori PeCan18: 7 reactions and 1 gene.
The model file names no subsystems; reactions are grouped by the subsystem or pathway that their identifiers have in BiGG, VMH, KEGG or MetaCyc, so a group may be only a fragment of its pathway.
The model names genes by KEGG entries, such as hca:HPPC18_01670. These are probably homologs, not this organism's own genes.

1. (R)-2,3-Dihydroxy-3-methylbutanoate:NADP+ oxidoreductase (isomerizing), EC 1.1.1.86
   (2S)-2-hydroxy-2-methyl-3-oxobutanoate + NADPH + H+ <-> (2R)-2,3-dihydroxy-3-methylbutanoate + NADP  (cytosol)
   Genes: hca:HPPC18_01670

2. (S)-2-Acetolactate methylmutase, EC 1.1.1.86, 5.4.99.3
   (2S)-2-hydroxy-2-methyl-3-oxobutanoate <-> 2-Oxo-3-hydroxyisovalerate  (cytosol)
   Genes: hca:HPPC18_01670

3. (R)-2,3-Dihydroxy-3-methylbutanoate:NADP+ oxidoreductase, EC 1.1.1.86
   NADP + 2,3-Dihydroxy-isovalerate <-> NADPH + H+ + 2-Oxo-3-hydroxyisovalerate  (cytosol)
   Genes: hca:HPPC18_01670

4. (R)-2,3-Dihydroxy-3-methylpentanoate:NADP+ oxidoreductase, EC 1.1.1.86
   2,3-Dihydroxy-3-methylvalerate + NADP <-> NADPH + H+ + (R)-3-Hydroxy-3-methyl-2-oxopentanoate  (cytosol)
   Genes: hca:HPPC18_01670

5. (S)-2-Aceto-2-hydroxybutanoate:NADP+ oxidoreductase (isomerizing), EC 1.1.1.86, 5.4.99.3
   2-Aceto-2-hydroxybutanoate <-> (R)-3-Hydroxy-3-methyl-2-oxopentanoate  (cytosol)
   Genes: hca:HPPC18_01670

6. Pyruvate:2-Oxobutanoate Acetaldehydetransferase (Decarboxylating), EC 2.2.1.6
   Pyruvate + H+ + 2-Oxobutyrate <-> CO2 + 2-Aceto-2-hydroxybutanoate  (cytosol)

7. (R)-2,3-Dihydroxy-3-methylpentanoate hydro-lyase, EC 4.2.1.9
   2,3-Dihydroxy-3-methylvalerate -> H2O + 3MOP  (cytosol)

Subsystem: Valine, leucine and isoleucine biosynthesis